One subsystem of AGORA2 Pseudomonas aeruginosa ATCC 14886, a genome-scale metabolic model of Pseudomonas aeruginosa ATCC 14886, version 2.01: 33 reactions and 50 genes.
Reactions are grouped by the subsystem they have in other AGORA2 strains.

1. acetyl-CoA C-acyltransferase (butanoyl-CoA) (r), EC 2.3.1.16
   Acetyl-CoA + Butanoyl-CoA ⇌ 3-Oxohexanoyl-CoA + CoA  (cytoplasm)
   Genes: PABE171_RS12625 or PABE171_RS01560 or PABE171_RS05885 or PABE171_RS26730 or PABE171_RS08480 or PABE171_RS17900 or WP_003113978.1 or PABE171_RS13005 or PABE171_RS15320 or WP_003102299.1 or WP_003122036.1 or WP_003122158.1 or WP_003121716.1 or WP_003121654.1 or PABE171_RS17900 or PABE171_RS13005 or PABE171_RS15320 or WP_003102247.1 or WP_003122634.1 or PABE171_RS08480 or PABE171_RS05885 or PABE171_RS26730 or PABE171_RS12625 or WP_003087747.1 or PABE171_RS07890 or PABE171_RS22525

2. acetyl-CoA C-acyltransferase (hexanoyl-CoA) (r), EC 2.3.1.16
   Acetyl-CoA + Hexanoyl-CoA (n-C6:0CoA) ⇌ 3-Oxooctanoyl-CoA + CoA  (cytoplasm)
   Genes: PABE171_RS17900 or WP_003113978.1 or PABE171_RS08480 or PABE171_RS01560 or PABE171_RS12625 or PABE171_RS26730 or PABE171_RS05885 or PABE171_RS15320 or PABE171_RS13005

3. acetyl-CoA C-acyltransferase (octanoyl-CoA) (r), EC 2.3.1.16
   Acetyl-CoA + Octanoyl-CoA (n-C8:0CoA) ⇌ 3-Oxodecanoyl-CoA + CoA  (cytoplasm)
   Genes: PABE171_RS13005 or PABE171_RS15320 or PABE171_RS08480 or PABE171_RS05885 or PABE171_RS26730 or PABE171_RS12625 or PABE171_RS01560 or WP_003113978.1 or PABE171_RS17900

4. acetyl-CoA C-acyltransferase (decanoyl-CoA) (r), EC 2.3.1.16
   Acetyl-CoA + Decanoyl-CoA (n-C10:0CoA) ⇌ 3-Oxododecanoyl-CoA + CoA  (cytoplasm)
   Genes: PABE171_RS08480 or PABE171_RS12625 or PABE171_RS01560 or PABE171_RS26730 or PABE171_RS05885 or PABE171_RS17900 or WP_003113978.1 or PABE171_RS13005 or PABE171_RS15320

5. acetyl-CoA C-acyltransferase (dodecanoyl-CoA) (r), EC 2.3.1.16
   Acetyl-CoA + Dodecanoyl-CoA (n-C12:0CoA) ⇌ 3-Oxotetradecanoyl-CoA + CoA  (cytoplasm)
   Genes: PABE171_RS13005 or PABE171_RS15320 or PABE171_RS08480 or PABE171_RS26730 or PABE171_RS05885 or PABE171_RS01560 or PABE171_RS12625 or WP_003113978.1 or PABE171_RS17900

6. acetyl-CoA C-acyltransferase (tetradecanoyl-CoA) (r), EC 2.3.1.16
   Acetyl-CoA + Tetradecanoyl-CoA (n-C14:0CoA) ⇌ 3-oxopalmitoyl-CoA(4-) + CoA  (cytoplasm)
   Genes: PABE171_RS15320 or PABE171_RS13005 or PABE171_RS17900 or WP_003113978.1 or PABE171_RS01560 or PABE171_RS12625 or PABE171_RS05885 or PABE171_RS26730 or PABE171_RS08480

7. O-Acylcarnitine acylhydrolase
   H2O + O-Acylcarnitine ⇌ R total + L-Carnitine + H+  (cytoplasm)
   Genes: WP_003113441.1

8. Carnitine:NAD+ 3-oxidoreductase
   L-Carnitine + NAD+ ⇌ 3-Dehydrocarnitine + H+ + NADH  (cytoplasm)
   Genes: PABE171_RS11470

9. Acetyl Coenzyme A Carboxylase, EC 6.4.1.2
   Acetyl-CoA + ATP + Bicarbonate → ADP + H+ + Malonyl-CoA + phosphate  (cytoplasm)
   Genes: PABE171_RS26090 or PABE171_RS02665 or PABE171_RS02660

10. Malonyl Coenzyme A-Acp Transacylase, EC 2.3.1.85
   acyl carrier protein + Malonyl-CoA ⇌ CoA + Malonyl-[acyl-carrier protein]  (cytoplasm)
   Genes: PABE171_RS12860 or PABE171_RS00615

11. Acylcoa Hydrolase, Cis, Cis-11, 14-Eicosadienoyl Coenzyme A
   cis,cis-11,14-eicosadienoyl-CoA + H2O → CoA + Cis,Cis-11,14-Eicosadienoic Acid + H+  (cytoplasm)
   Genes: PABE171_RS07690

12. (13Z,16Z)-Docosadi-13,16-enoyl-CoA hydrolase
   (13Z,16Z)-Docosadi-13,16-enoyl-CoA + H2O ⇌ CoA + 13,16-Docosadienoic acid + 2 H+  (cytoplasm)
   Genes: PABE171_RS07690

13. fatty-acyl-ACP hydrolase, EC 3.1.2.21
   H2O + Octanoyl-ACP (n-C8:0ACP) → acyl carrier protein + H+ + octanoate (n-C8:0)  (cytoplasm)
   Genes: PABE171_RS07690

14. Acetyl Coenzyme A Acp Transacylase, EC 2.3.1.38
   acyl carrier protein + Acetyl-CoA ⇌ Acetyl-ACP + CoA  (cytoplasm)
   Genes: ((PABE171_RS12065 or PABE171_RS22145 or PABE171_RS11815) and (PABE171_RS28785 or PABE171_RS12875)) or WP_024082598.1 or WP_003111059.1

15. fatty-acyl-ACP hydrolase
   Decanoyl-ACP (n-C10:0ACP) + H2O ⇌ acyl carrier protein + caprate + H+  (cytoplasm)
   Genes: PABE171_RS07690

16. fatty-acid-CoA thioesterase (hexadecanoate), EC 3.1.2.2, 3.1.2.22
   H2O + Palmitoyl-CoA (n-C16:0CoA) → CoA + H+ + Hexadecanoate (n-C16:0)  (cytoplasm)
   Genes: WP_003096710.1

17. fatty-acid-CoA thioesterase (octadecanoate), EC 3.1.2.2
   H2O + Stearoyl-CoA (n-C18:0CoA) → CoA + H+ + octadecanoate (n-C18:0)  (cytoplasm)
   Genes: WP_003096710.1

18. fatty-acid-CoA thioesterase (octadecenoate)
   H2O + Octadecenoyl-CoA (n-C18:1CoA) → CoA + H+ + octadecenoate (n-C18:1)  (cytoplasm)
   Genes: WP_003096710.1

19. (R)-10-Hydroxystearate 10-hydro-lyase
   (R)-10-Hydroxystearate ⇌ H2O + octadecenoate (n-C18:1)  (cytoplasm)
   Genes: PABE171_RS13270 or WP_003090995.1

20. (3S)-3-Hydroxyacyl-CoA:NAD+ oxidoreductase
   (S)-3-Hydroxyacyl-CoA + NAD+ ⇌ 3-Oxoacyl-CoA + H+ + NADH  (cytoplasm)
   Genes: WP_003123675.1 or WP_003122887.1 or PABE171_RS17895 or PABE171_RS12620 or PABE171_RS18465 or PABE171_RS15315 or PABE171_RS28860 or WP_003100703.1 or WP_003122157.1 or PABE171_RS11470 or WP_003123194.1

21. (S)-3-Hydroxybutanoyl-CoA:NADP+ oxidoreductase
   3-Hydroxybutanoyl-CoA + NADP+ ⇌ Acetoacetyl-CoA + 2 H+ + NADPH  (cytoplasm)
   Genes: PABE171_RS11470 or PABE171_RS18465

22. Palmitoyl Coenzyme A Hydrolase, EC 3.1.2.2
   H2O + alpha-Linolenoyl-CoA → CoA + H+ + alpha-linolenate  (cytoplasm)
   Genes: WP_003096710.1

23. Palmitoyl Coenzyme A Hydrolase, EC 3.1.2.2
   H2O + timnodonyl coenzyme A → CoA + H+ + timnodonic acid C20:5, n-3  (cytoplasm)
   Genes: WP_003096710.1

24. Palmitoyl Coenzyme A Hydrolase, EC 3.1.2.2
   clupanodonyl CoA + H2O → clupanodonic acid + CoA + H+  (cytoplasm)
   Genes: PABE171_RS07690

25. Palmitoyl Coenzyme A Hydrolase, EC 3.1.2.2
   cervonyl coenzyme A + H2O → CoA + cervonic acid, C22:6 n-3 + H+  (cytoplasm)
   Genes: WP_003096710.1

26. Palmitoyl Coenzyme A Hydrolase, EC 3.1.2.2
   11Z,14Z,17Z-Eicosatrienoyl Coenzyme A + H2O → 11,14,17-Eicosatrienoic acid + CoA + H+  (cytoplasm)
   Genes: PABE171_RS07690

27. Palmitoyl Coenzyme A Hydrolase, EC 3.1.2.2
   H2O + linoleic coenzyme A → CoA + H+ + linoleate  (cytoplasm)
   Genes: WP_003096710.1

28. Palmitoyl Coenzyme A Hydrolase, EC 3.1.2.2
   H2O + gamma-linolenoyl-CoA(4-) → CoA + H+ + gamma-linolenate  (cytoplasm)
   Genes: WP_003096710.1

29. Palmitoyl Coenzyme A Hydrolase, EC 3.1.2.2
   dihomo-gamma-linolenyl coenzyme A + H2O → CoA + dihomo-gamma-linolenic acid (n-6) + H+  (cytoplasm)
   Genes: WP_003096710.1

30. Palmitoyl Coenzyme A Hydrolase, EC 3.1.2.2
   arachidonoyl-CoA(4-) + H2O → arachidonate + CoA + H+  (cytoplasm)
   Genes: WP_003096710.1

31. Palmitoyl Coenzyme A Hydrolase, EC 3.1.2.2
   adrenyl coenzyme A + H2O → adrenic acid + CoA + H+  (cytoplasm)
   Genes: PABE171_RS07690

32. Palmitoyl-CoA:retinol O-acyltransferase
   O2 + Palmitoyl-CoA (n-C16:0CoA) + All-trans-Retinol → Retinyl Palmitate + CoA + H2O  (cytoplasm)
   Genes: PABE171_RS19910 or WP_003114221.1

33. (5-Glutamyl)-Peptide:Amino-Acid 5-Glutamyltransferase Arachidonic Acid Metabolism, EC 3.4.19.14
   H2O + leukotriene C4(2-) ⇌ L-glutamate + Leukotriene D4  (cytoplasm)
   Genes: WP_003122396.1

Subsystem: Fatty acid oxidation